blankName (saracardoso/Metabolic_Models): Transport reactions (part 17 of 21)
Organism: Homo sapiens
4034 reactions and 586 genes.

3188. Transport of 3-Hydroxyhexadecanoylcarnitine (MAR11241)
   3-Hydroxyhexadecanoylcarnitine [extracellular] <=> 3-Hydroxyhexadecanoylcarnitine [cytosol]

3189. Transport of 3-Hydroxy-Isovaleryl Carnitine (MAR11242)
   3-Hydroxy-Isovaleryl Carnitine [extracellular] <=> 3-Hydroxy-Isovaleryl Carnitine [cytosol]

3190. Transport of 3-Hydroxyoctadecadienoylcarnitine (MAR11243)
   3-Hydroxyoctadecadienoylcarnitine [extracellular] <=> 3-Hydroxyoctadecadienoylcarnitine [cytosol]

3191. Transport of 3-Hydroxyoctadecanoyl Carnitine (MAR11244)
   3-Hydroxyoctadecanoyl Carnitine [extracellular] <=> 3-Hydroxyoctadecanoyl Carnitine [cytosol]

3192. Transport of 3-Hydroxy-Octadecenoyl Carnitine (MAR11245)
   3-Hydroxy-Octadecenoyl Carnitine [extracellular] => 3-Hydroxy-Octadecenoyl Carnitine [cytosol] Closed in the default model.

3193. Transport of 3-Hydroxy-Tetradecanoyl Carnitine (MAR11246)
   3-Hydroxy-Tetradecanoyl Carnitine [extracellular] <=> 3-Hydroxy-Tetradecanoyl Carnitine [cytosol]

3194. Transport of 3-Hydroxy Tetradecenoyl-7-Carnitine (MAR11247)
   3-Hydroxy Tetradecenoyl-7-Carnitine [extracellular] <=> 3-Hydroxy Tetradecenoyl-7-Carnitine [cytosol]

3195. Transport of 3-Hydroxy Trans7, 10-Hexadecadienoyl Carnitine (MAR11248)
   3-Hydroxy Trans7,10-Hexadecadienoyl Carnitine [extracellular] <=> 3-Hydroxy Trans7,10-Hexadecadienoyl Carnitine [cytosol]

3196. Transport of 3-Hydroxy Trans5, 8Tetradecadienoyl Carnitine (MAR11249)
   3-Hydroxy Trans5,8Tetradecadienoyl Carnitine [extracellular] <=> 3-Hydroxy Trans5,8Tetradecadienoyl Carnitine [cytosol]

3197. Transport of Decenoyl Carnitine (MAR11251)
   Decenoyl Carnitine [extracellular] => Decenoyl Carnitine [cytosol] Closed in the default model.

3198. Transport of Decanoyl Carnitine (MAR11252)
   Decanoyl Carnitine [extracellular] <=> Decanoyl Carnitine [cytosol]

3199. Transport of Sebacoyl Carnitine (MAR11253)
   Sebacoyl Carnitine [extracellular] <=> Sebacoyl Carnitine [cytosol]

3200. Transport of Dodecanedioyl Carnitine (MAR11254)
   Dodecanedioyl Carnitine [extracellular] <=> Dodecanedioyl Carnitine [cytosol]

3201. Transport of Hexadecanedioic Acid Mono-L-Carnitine Ester (MAR11255)
   Hexadecanedioic Acid Mono-L-Carnitine Ester [extracellular] <=> Hexadecanedioic Acid Mono-L-Carnitine Ester [cytosol]

3202. Transport of Malonyl Carnitine (MAR11256)
   Malonyl Carnitine [extracellular] <=> Malonyl Carnitine [cytosol]

3203. Transport of Succinyl Carnitine (MAR11258)
   Succinyl Carnitine [extracellular] => Succinyl Carnitine [cytosol] Closed in the default model.

3204. Transport of Tiglyl Carnitine (MAR11259)
   Tiglyl Carnitine [extracellular] => Tiglyl Carnitine [cytosol] Closed in the default model.

3205. Transport of Glutaryl Carnitine (MAR11260)
   Glutaryl Carnitine [extracellular] <=> Glutaryl Carnitine [cytosol]

3206. Transport of Adipoyl Carnitine (MAR11262)
   Adipoyl Carnitine [extracellular] <=> Adipoyl Carnitine [cytosol]

3207. Transport of Octenoyl Carnitine (MAR11263)
   Octenoyl Carnitine [extracellular] => Octenoyl Carnitine [cytosol] Closed in the default model.

3208. Transport of Octanoyl Carnitine (MAR11264)
   L-octanoylcarnitine [extracellular] <=> L-octanoylcarnitine [cytosol]

3209. Transport of Suberyl Carnitine (MAR11265)
   Suberyl Carnitine [extracellular] <=> Suberyl Carnitine [cytosol]

3210. Transport of Lauroyl Carnitine (MAR11266)
   Lauroyl Carnitine [extracellular] => Lauroyl Carnitine [cytosol] Closed in the default model.

3211. Transport of Dodecenoyl Carnitine (MAR11267)
   Dodecenoyl Carnitine [extracellular] => Dodecenoyl Carnitine [cytosol] Closed in the default model.

3212. Transport of Decadienoyl Carnitine (MAR11268)
   Decadienoyl Carnitine [extracellular] => Decadienoyl Carnitine [cytosol] Closed in the default model.

3213. Transport of Isovaleryl Carnitine (MAR11271)
   Isovaleryl Carnitine [extracellular] <=> Isovaleryl Carnitine [cytosol]

3214. Transport of Tetradecadienoyl Carnitine (MAR11278)
   Tetradecadienoyl Carnitine [extracellular] => Tetradecadienoyl Carnitine [cytosol] Closed in the default model.

3215. Transport of Tetradecenoyl Carnitine (MAR11279)
   Tetradecenoyl Carnitine [extracellular] => Tetradecenoyl Carnitine [cytosol] Closed in the default model.

3216. Intracellular Transport for Benzoyl-Glycine (MAR11288)
   hippurate [mitochondria] <=> hippurate [cytosol]

3217. Transport of Hippurate (Benzoylglycine), Extracellular (MAR09930)
   hippurate [cytosol] <=> hippurate [extracellular]

3218. Transport of Phenylacetylglycine, Mitochondrial (MAR11289)
   phenylacetylglycine [mitochondria] => phenylacetylglycine [cytosol] Closed in the default model.

3219. Transport of phenylacetylglycine (MAR08798)
   phenylacetylglycine [cytosol] => phenylacetylglycine [extracellular]
   Evidence: PMID 19072164 Closed in the default model.

3220. Transport of Hexanoate (N-C6:0), Mitochondrial (MAR11290)
   Hexanoate (N-C6:0) [mitochondria] => Hexanoate (N-C6:0) [cytosol] Closed in the default model.

3221. Transport of Hexanoate (N-C6:0), Extracellular (MAR11292)
   Hexanoate (N-C6:0) [cytosol] => Hexanoate (N-C6:0) [extracellular] Closed in the default model.

3222. Transport of Hexanoate (N-C6:0), Peroxisome (MAR11291)
   Hexanoate (N-C6:0) [peroxisome] => Hexanoate (N-C6:0) [cytosol] Closed in the default model.

3223. Intracellular Transport of Pacald (MAR11296)
   phenylacetaldehyde [cytosol] => phenylacetaldehyde [mitochondria] Closed in the default model.

3224. Transport of Homocystine (MAR11300)
   L-Homocystine [cytosol] <=> L-Homocystine [extracellular]

3225. 3-Methoxytyramine Secretion via Secretory Vesicle (ATP Driven) (MAR11306)
   3 3-methoxytyramine [cytosol] + 2 ATP [cytosol] + 2 H2O [cytosol] => 2 ADP [cytosol] + 2 H+ [cytosol] + 2 Pi [cytosol] + 3 3-methoxytyramine [extracellular]
   Evidence: PMID 21749716

3226. Homocysteine Transport, Extracellular (MAR11313)
   homocysteine [extracellular] <=> homocysteine [cytosol]
   Evidence: PMID 21749716

3227. Proton Diffusion (MAR11318)
   H+ [extracellular] => H+ [cytosol]
   Evidence: PMID 21749716 Closed in the default model.

3228. Thiamine Monophosphate Transport (Passive - Red Blood Cell) (MAR11319)
   thiamin-P [extracellular] => thiamin-P [cytosol]
   Evidence: PMID 21749716 Closed in the default model.

3229. Core4 (Mucin O-Glycan) Export (MAR11324)
   core 4 [Golgi apparatus] => core 4 [extracellular]
   Evidence: PMID 25901891 Closed in the default model.

3230. Core5 (Mucin O-Glycan) Export (MAR11325)
   core 5 [Golgi apparatus] => core 5 [extracellular]
   Evidence: PMID 25901891 Closed in the default model.

3231. Core7 (Mucin O-Glycan) Export (MAR11326)
   core 7 [Golgi apparatus] => core 7 [extracellular]
   Evidence: PMID 25901891 Closed in the default model.

3232. Core8 (Mucin O-Glycan) Export (MAR11327)
   core 8 [Golgi apparatus] => core 8 [extracellular]
   Evidence: PMID 25901891 Closed in the default model.

3233. Dst_Antigen (Mucin O-Glycan) Export (MAR11328)
   disialyl-T antigen [Golgi apparatus] => disialyl-T antigen [extracellular]
   Evidence: PMID 25901891 Closed in the default model.

3234. De-Fuc Form of Pa6 (W/O Peptide Linkage) Transport, Lysosome to Extracellular (MAR11334)
   de-Fuc form of PA6 (wo peptide linkage) [extracellular] <=> de-Fuc form of PA6 (wo peptide linkage) [cytosol]
   Evidence: PMID 25901891

3235. Stn_Antigen (Mucin O-Glycan) Export (MAR11335)
   sialyl-Tn antigen [Golgi apparatus] => sialyl-Tn antigen [extracellular]
   Evidence: PMID 25901891

3236. Transport of F1Alpha, Lysosomal (MAR11354), EC 6.2.1.2
   F1alpha [extracellular] <=> F1alpha [lysosome]

3237. Transport of F1Alpha, Golgi Apparatus (MAR11355)
   F1alpha [extracellular] => F1alpha [Golgi apparatus] Closed in the default model.

3238. MAR08259
   F1alpha [Golgi apparatus] => F1alpha [lysosome] Closed in the default model.

3239. Transport of gncore  1, Golgi Apparatus (MAR11356)
   glcnac-alpha-1,4-core 1 [Golgi apparatus] <=> glcnac-alpha-1,4-core 1 [cytosol]

3240. Extracellular Transport of gncore  1 (MAR11298)
   glcnac-alpha-1,4-core 1 [cytosol] <=> glcnac-alpha-1,4-core 1 [extracellular]

3241. Transport of 3-(4-Hydroxyphenyl)Lactate, Mitochondrial (MAR11357)
   4-hydroxyphenyllactate [cytosol] + H+ [cytosol] => H+ [mitochondria] + 4-hydroxyphenyllactate [mitochondria] Closed in the default model.

3242. Transport of 3-Hydroxy-Isobutyrate, Mitochondrial (MAR11358)
   3-hydroxyisobutyrate [mitochondria] => 3-hydroxyisobutyrate [cytosol]

3243. Transport of 3-Hydroxy-2-Methylpropanoate, Diffusion (MAR09969), EC 3.1.1.4
   3-hydroxyisobutyrate [cytosol] <=> 3-hydroxyisobutyrate [extracellular]

3244. Transport of 3-Hydroxypropionate, Mitochondrial (MAR11359)
   hydracrylate [cytosol] <=> hydracrylate [mitochondria]

3245. Transport of N-Acetyl-L-Glutamate, Mitochondrial (MAR11360), EC 6.2.1.2
   N-acetyl-L-glutamate [cytosol] => N-acetyl-L-glutamate [mitochondria] Closed in the default model.

3246. Transport of L-Homoserine, Mitochondrial (MAR11362)
   homoserine [mitochondria] => homoserine [cytosol] Closed in the default model.

3247. Transport of Phosphatidyl Glycerol Phosphate, Mitochondrial (MAR11363), EC 6.2.1.2
   PGP-CL pool [mitochondria] => PGP-CL pool [cytosol] Closed in the default model.

3248. Transport of O-Methylhippurate, Extracellular (MAR11364)
   O-methylhippurate [cytosol] => O-methylhippurate [extracellular]
   Evidence: PMID 4436409 Closed in the default model.

3249. Transport of Prostaglandin E2, Mitochondrial (MAR11367)
   prostaglandin E2 [mitochondria] => prostaglandin E2 [cytosol] Closed in the default model.

3250. Transport of 5Alpha-Cholest-7-En-3Beta-Ol, Endoplasmatic Reticulum (MAR11370)
   lathosterol [cytosol] => lathosterol [endoplasmic reticulum] Closed in the default model.

3251. Transport of Phosphatidylglycerol, Endoplasmatic Reticulum (MAR11371)
   PG-CL pool [mitochondria] <=> PG-CL pool [cytosol]

3252. Phosphatidylglycerol Transport (MAR01607), EC 3.1.3.18
   PG-CL pool [extracellular] <=> PG-CL pool [cytosol]
   Evidence: PMID 2164460, 6290284

3253. Phosphatidylglycerol Transport by ABCa3 (MAR09897)
   ATP [cytosol] + H2O [cytosol] + PG-CL pool [cytosol] => ADP [cytosol] + H+ [cytosol] + Pi [cytosol] + PG-CL pool [extracellular]
   Genes: ABCA3 Closed in the default model.

3254. Transport of Phosphorylase-Limit Dextrin (MAR11372)
   glycogenin G4G4 [cytosol] <=> glycogenin G4G4 [extracellular]

3255. Transport of 3Alpha, 7Alpha-Dihydroxy-5Beta-Cholestanate, Active Transport (MAR11374)
   3alpha,7alpha-dihydroxy-5beta-cholestanate [cytosol] + ATP [cytosol] + H2O [cytosol] => ADP [cytosol] + H+ [cytosol] + Pi [cytosol] + 3alpha,7alpha-dihydroxy-5beta-cholestanate [extracellular]
   Genes: ABCB11 or ABCC3 or ABCC11
   Evidence: PMID 19498215

3256. Transport of 3Alpha, 7Alpha-Dihydroxy-5Beta-Cholestanate, Sodium Symport (MAR11375)
   3alpha,7alpha-dihydroxy-5beta-cholestanate [cytosol] + Na+ [cytosol] <=> Na+ [extracellular] + 3alpha,7alpha-dihydroxy-5beta-cholestanate [extracellular]
   Genes: SLC10A1
   Evidence: PMID 19498215

3257. Transport of 3Alpha, 7Alpha, 12Alpha-Trihydroxy-5Beta-Cholestanoate, Active Transport (MAR11377)
   3alpha,7alpha,12alpha-trihydroxy-5beta-cholestanate [cytosol] + ATP [cytosol] + H2O [cytosol] => ADP [cytosol] + H+ [cytosol] + Pi [cytosol] + 3alpha,7alpha,12alpha-trihydroxy-5beta-cholestanate [extracellular]
   Genes: ABCB11 or ABCC3 or ABCC11
   Evidence: PMID 19498215

3258. Transport of 3Alpha, 7Alpha, 12Alpha-Trihydroxy-5Beta-Cholestanoate, Sodium Symport (MAR11378)
   3alpha,7alpha,12alpha-trihydroxy-5beta-cholestanate [cytosol] + Na+ [cytosol] <=> Na+ [extracellular] + 3alpha,7alpha,12alpha-trihydroxy-5beta-cholestanate [extracellular]
   Genes: SLC10A1
   Evidence: PMID 19498215

3259. Transport of 5Beta-Cholestane-3Alpha, 7Alpha, 26-Triol, Active Transport (MAR11380)
   5beta-cholestane-3alpha,7alpha,26-triol [cytosol] + ATP [cytosol] + H2O [cytosol] => ADP [cytosol] + H+ [cytosol] + Pi [cytosol] + 5beta-cholestane-3alpha,7alpha,26-triol [extracellular]
   Genes: ABCB11 or ABCC3 or ABCC11
   Evidence: PMID 19498215

3260. Transport of 5Beta-Cholestane-3Alpha, 7Alpha, 26-Triol, Sodium Symport (MAR11381)
   5beta-cholestane-3alpha,7alpha,26-triol [cytosol] + Na+ [cytosol] <=> Na+ [extracellular] + 5beta-cholestane-3alpha,7alpha,26-triol [extracellular]
   Genes: SLC10A1
   Evidence: PMID 19498215

3261. Transport of 7-Ketolithocholate, Active Transport (MAR11388)
   ATP [cytosol] + H2O [cytosol] + 7-Ketolithocholate [cytosol] => ADP [cytosol] + H+ [cytosol] + Pi [cytosol] + 7-Ketolithocholate [extracellular]
   Genes: ABCB11 or ABCC3 or ABCC11
   Evidence: PMID 19498215

3262. Transport of 7-Ketolithocholate, Sodium Symport (MAR11389)
   Na+ [cytosol] + 7-Ketolithocholate [cytosol] <=> Na+ [extracellular] + 7-Ketolithocholate [extracellular]
   Genes: SLC10A1
   Evidence: PMID 19498215

3263. Transport of Glycylleucine by the Apical Pept1 Amino Acid Transporters (MAR11412)
   H+ [extracellular] + Glycylleucine [extracellular] => H+ [cytosol] + Glycylleucine [cytosol]
   Genes: SLC15A1
   Evidence: PMID 7858848, 14965252, 14977407, 10330047

3264. Transport of Phenylpyruvate via Proton Symport (MAR11442)
   H+ [extracellular] + phenylpyruvate [extracellular] <=> H+ [cytosol] + phenylpyruvate [cytosol]
   Genes: SLC16A7 or SLC16A3 or SLC16A1
   Evidence: PMID 4418160

3265. Transport of Phenylpyruvate via Proton Symport, Mitochondrial (MAR11443)
   H+ [mitochondria] + phenylpyruvate [mitochondria] <=> H+ [cytosol] + phenylpyruvate [cytosol]
   Genes: MPC1 and MPC2
   Evidence: PMID 22883228, 25748677

3266. Transport 3-Methoxy-4-Hydroxymandelate, Extracellular (MAR11445)
   vanillylmandelate [cytosol] => vanillylmandelate [extracellular]
   Evidence: PMID 15317907

3267. Transport of Glyoxylate, Extracellular (MAR11447)
   glyoxalate [cytosol] => glyoxalate [extracellular]
   Evidence: PMID 17055076, 23966945

3268. 2-Methylbutyrylglycine Transport, Mitochondrial (MAR11449)
   2-methylbutyrylglycine [mitochondria] => 2-methylbutyrylglycine [cytosol] Closed in the default model.

3269. 3-Methyl-Crotonyl-Glycine Transport, Mitochondrial (MAR11452)
   3-methylcrotonoylglycine [mitochondria] => 3-methylcrotonoylglycine [cytosol] Closed in the default model.

3270. Isovalerylglycine Transport, Mitochondrial (MAR11455)
   isovalerylglycine [mitochondria] => isovalerylglycine [cytosol]

3271. Transport of N-Acetyl-Tyrosine into Cytosol (MAR11459)
   N-Acetyl-Tyrosine [mitochondria] => N-Acetyl-Tyrosine [cytosol]
   Evidence: PMID 7705801, 2507878, 11005799 Closed in the default model.

3272. Secretion of N-Acetyl-Tyrosine (MAR11460)
   N-Acetyl-Tyrosine [cytosol] => N-Acetyl-Tyrosine [extracellular]
   Evidence: PMID 7705801, 2507878, 11005799 Closed in the default model.

3273. Transport of Succinylacetone (MAR11465)
   Succinylacetone [cytosol] => Succinylacetone [extracellular]

3274. Transport of Acetyl-Vanilalanine (MAR11471)
   N-Acetylvanilalanine [mitochondria] => N-Acetylvanilalanine [cytosol] Closed in the default model.

3275. Secretion of Acetyl-Vanilalanine (MAR11472)
   N-Acetylvanilalanine [cytosol] => N-Acetylvanilalanine [extracellular] Closed in the default model.

3276. Secretion of Vanil-Lactate (MAR11473)
   Vanil-Lactate [cytosol] => Vanil-Lactate [extracellular] Closed in the default model.

3277. Transport of 2-Hydroxy-3-Methyl-Valerate (MAR11477)
   2-Hydroxy-3-Methyl-Valerate [cytosol] => 2-Hydroxy-3-Methyl-Valerate [extracellular] Closed in the default model.

3278. Transport of 2-Hydroxy-Isovalerate (MAR11480)
   2-Hydroxy-Isovalerate [cytosol] <=> 2-Hydroxy-Isovalerate [extracellular]

3279. Transport of 2-Methyl-3-Hydroxy-Butyrate, Mitochondrial (MAR11483)
   2-Methyl-3-Hydroxy-Butyrate [mitochondria] => 2-Methyl-3-Hydroxy-Butyrate [cytosol] Closed in the default model.

3280. Transport of 2-Methyl-3-Hydroxy-Butyrate, Extracellular (MAR11484)
   2-Methyl-3-Hydroxy-Butyrate [cytosol] => 2-Methyl-3-Hydroxy-Butyrate [extracellular] Closed in the default model.

3281. Transport of 2-Methyl-3-Oxo-Valerate, Mitochondrial (MAR11488)
   2-Methyl-3-Oxo-Valerate [mitochondria] => 2-Methyl-3-Oxo-Valerate [cytosol]

3282. Transport of 2-Methyl-3-Hydroxy-Valerate (MAR11490)
   2-Methyl-3-Hydroxy-Valerate [cytosol] => 2-Methyl-3-Hydroxy-Valerate [extracellular]

3283. Transport of 3-Hydroxy-3-Methyl-Glutarate (MAR11493)
   3-Hydroxy-3-Methyl-Glutarate [cytosol] => 3-Hydroxy-3-Methyl-Glutarate [extracellular]

3284. Transport of 3-Methyl-Glutaconate, Mitochondrial (MAR11496)
   3-Methyl-Glutaconate [mitochondria] => 3-Methyl-Glutaconate [cytosol] Closed in the default model.

3285. Transport of 3-Methyl-Glutaconate, Extracellular (MAR11497)
   3-Methyl-Glutaconate [cytosol] => 3-Methyl-Glutaconate [extracellular] Closed in the default model.

3286. Transport of 3-Methyl-Glutarate (MAR11500)
   3-Methyl-Glutarate [cytosol] => 3-Methyl-Glutarate [extracellular] Closed in the default model.

3287. Transport of Propionyl-Glycine, Mitochondrial (MAR11503)
   Propionyl-Glycine [mitochondria] => Propionyl-Glycine [cytosol] Closed in the default model.

3288. Transport of Propionyl-Glycine, Extracellular (MAR11504)
   Propionyl-Glycine [cytosol] => Propionyl-Glycine [extracellular] Closed in the default model.

3289. Transport of Mevalonate-Lactone (MAR11507)
   Mevalonate-Lactone [cytosol] => Mevalonate-Lactone [extracellular]
   Evidence: PMID 11522061 Closed in the default model.

3290. Transport of Tiglylglycine, Mitochondrial (MAR11510)
   Tiglyl Glycine [mitochondria] => Tiglyl Glycine [cytosol] Closed in the default model.

3291. Transport of Tiglylglycine, Extracellular (MAR11511)
   Tiglyl Glycine [cytosol] => Tiglyl Glycine [extracellular] Closed in the default model.

3292. Transport of 3-Hydroxy-Glutarate, Mitochondrial (MAR11516)
   3-Hydroxy-Glutarate [mitochondria] => 3-Hydroxy-Glutarate [cytosol]
   Evidence: PMID 16573641, 18348873, 16111821

3293. Transport of 3-Hydroxy-Glutarate, Extracellular (MAR11517)
   3-Hydroxy-Glutarate [cytosol] => 3-Hydroxy-Glutarate [extracellular]
   Evidence: PMID 16573641, 18348873, 16111821 Closed in the default model.

3294. Transport of Glutaconate, Mitochondrial (MAR11522)
   Glutaconate [mitochondria] => Glutaconate [cytosol]
   Evidence: PMID 15922108 Closed in the default model.

3295. Transport of Glutaconate, Extracellular (MAR11523)
   Glutaconate [cytosol] => Glutaconate [extracellular]
   Evidence: PMID 15922108 Closed in the default model.

3296. Transport of 3-Hydroxy-Isovalerate, Mitochondrial (MAR11526)
   3-Hydroxyisovaleric Acid [mitochondria] => 3-Hydroxyisovaleric Acid [cytosol]
   Evidence: PMID 4684367, 7116632 Closed in the default model.

3297. Transport of 3-Hydroxy-Isovalerate, Extracellular (MAR11527)
   3-Hydroxyisovaleric Acid [cytosol] => 3-Hydroxyisovaleric Acid [extracellular]
   Evidence: PMID 4684367, 7116632 Closed in the default model.

3298. Transport of 3-Hydroxy-Adipate, Peroxisomal (MAR11531)
   3-Hydroxy-Adipate [peroxisome] => 3-Hydroxy-Adipate [cytosol]
   Evidence: PMID 2739576

3299. Transport of 3-Hydroxy-Adipate, Extracellular (MAR11532)
   3-Hydroxy-Adipate [cytosol] => 3-Hydroxy-Adipate [extracellular]
   Evidence: PMID 2739576

3300. Transportof 3-Hydroxy-Sebacic Acid, Peroxisomal (MAR11536)
   3-Hydroxy-Sebacic Acid [peroxisome] => 3-Hydroxy-Sebacic Acid [cytosol]
   Evidence: PMID 8295400, 14708889, 1444166

3301. Transport of 3-Hydroxy-Sebacic Acid, Extracellular (MAR11537), EC 2.3.1.1
   3-Hydroxy-Sebacic Acid [cytosol] => 3-Hydroxy-Sebacic Acid [extracellular]
   Evidence: PMID 8295400, 14708889, 1444166

3302. Transport of 3-Hydoxy-Suberic Acid, Peroxisomal (MAR11541)
   3-Hydoxy-Suberic Acid [peroxisome] => 3-Hydoxy-Suberic Acid [cytosol]
   Evidence: PMID 2001377

3303. Transport of 3-Hydoxy-Suberic Acid, Extracellular (MAR11542)
   3-Hydoxy-Suberic Acid [cytosol] => 3-Hydoxy-Suberic Acid [extracellular]
   Evidence: PMID 2001377

3304. Transport of 5-Hydroxy-Hexanoate, Extracellular (MAR11546), EC 2.6.1.2
   5-Hydroxyhexanoic Acid [cytosol] => 5-Hydroxyhexanoic Acid [extracellular]
   Evidence: PMID 8371066 Closed in the default model.

3305. Transport of 7-Hydroxy-Octanoate, Extracellular (MAR11549)
   7-Hydroxy-Octanoate [cytosol] => 7-Hydroxy-Octanoate [extracellular]
   Evidence: PMID 8799296, 2094705 Closed in the default model.

3306. Transport of Ethylmalonic Acid (MAR11553)
   Ethylmalonic Acid [cytosol] => Ethylmalonic Acid [extracellular]
   Evidence: PMID 500826, 8283379, 22133302, 8725270 Closed in the default model.

3307. Transport of Hexanoyl-Glycine (MAR11556)
   Hexanoyl-Glycine [cytosol] => Hexanoyl-Glycine [extracellular]
   Evidence: PMID 500826, 8283379, 22133302, 8725270 Closed in the default model.

3308. Transport of Methyl-Succinate (MAR11560)
   Methyl-Succinate [cytosol] => Methyl-Succinate [extracellular]
   Evidence: PMID 8799296, 2094705 Closed in the default model.

3309. Transport of Suberyl-Glycine (MAR11563)
   Suberyl-Glycine [cytosol] => Suberyl-Glycine [extracellular]
   Evidence: PMID 2775902, 947635 Closed in the default model.

3310. Transport of 4-Hydroxy-Butyrate, Mitochondrial (MAR11566)
   4-Hydroxy-Butyrate [mitochondria] => 4-Hydroxy-Butyrate [cytosol]
   Evidence: PMID 9553943, 3126356

3311. Transport of 4-Hydroxy-Butyrate, Extracellular (MAR11567)
   4-Hydroxy-Butyrate [cytosol] => 4-Hydroxy-Butyrate [extracellular]
   Evidence: PMID 9553943, 3126356

3312. 1-Alkyl 2-Acylglycerol 3-Phosphocholine Transport (MAR11572), EC 3.6.3.44, 3.6.3.1
   1-alkyl-2-lysoglycerol-3-phosphocholine [cytosol] + ATP [cytosol] + H2O [cytosol] => 1-alkyl-2-lysoglycerol-3-phosphocholine [extracellular] + ADP [cytosol] + H+ [cytosol] + Pi [cytosol]
   Genes: ABCB4 or ATP8B1 or ATP8B2 or ABCA1 or ATP10A
   Evidence: PMID 9070263, 11355874, 25947375 Closed in the default model.

3313. Transport of 1-Alkyl 2-Acteylglycerol 3-Phosphocholine (MAR11582), EC 3.6.3.44, 3.6.3.1
   2-acetyl-1-alkyl-sn-glycero-3-phosphocholine [cytosol] + ATP [cytosol] + H2O [cytosol] => 2-acetyl-1-alkyl-sn-glycero-3-phosphocholine [extracellular] + ADP [cytosol] + H+ [cytosol] + Pi [cytosol]
   Genes: ABCB4 or ATP8B1 or ATP8B2 or ABCA1 or ATP10A
   Evidence: PMID 9070263, 11355874, 25947375 Closed in the default model.

3314. Transport of Sphingomyeline (MAR11629)
   SM pool [cytosol] => SM pool [extracellular] Closed in the default model.

3315. Extracellular Transport of Digalactosylceramidesulfate, Active Transport (MAR11648), EC 3.6.3.44
   ATP [cytosol] + digalactosylceramidesulfate [cytosol] + H2O [cytosol] => ADP [cytosol] + digalactosylceramidesulfate [extracellular] + H+ [cytosol] + Pi [cytosol]
   Genes: ABCB1 or ABCC1

3316. Extracellular Transport of Sphingomyeline, Active Transport (MAR11695), EC 3.6.3.44
   ATP [cytosol] + H2O [cytosol] + SM pool [cytosol] => ADP [cytosol] + H+ [cytosol] + Pi [cytosol] + SM pool [extracellular]
   Genes: ABCB1 or ABCC1

3317. Transport of 2-Hydroxy-Glutarate, Extracellular (MAR11733)
   2-Hydroxy-Glutarate [cytosol] => 2-Hydroxy-Glutarate [extracellular]
   Evidence: PMID 16573641 Closed in the default model.

3318. Transport of Glutarate, Extracellular (MAR11735)
   Glutarate [cytosol] => Glutarate [extracellular] Closed in the default model.

3319. Transport of 7Z, 10Z-Hexadecadienoic Acid into Cytosol (MAR11737)
   7Z,10Z-Hexadecadienoic Acid [mitochondria] + H+ [inner mitochondria] => H+ [mitochondria] + 7Z,10Z-Hexadecadienoic Acid [cytosol]
   Genes: UCP1
   Evidence: PMID 20388489, 18628202, 11446442, 10428973 Closed in the default model.

3320. Transport of 7Z, 10Z-Hexadecadienoic Acid into Extracellular Space (MAR11738)
   ATP [cytosol] + H2O [cytosol] + 7Z,10Z-Hexadecadienoic Acid [cytosol] => ADP [cytosol] + H+ [cytosol] + Pi [cytosol] + 7Z,10Z-Hexadecadienoic Acid [extracellular]
   Evidence: PMID 24653705, 9831619, 5555776, 23104810 Closed in the default model.

3321. Transport of 7, 10, 13-Hexadecatrienoic Acid into Cytosol (MAR11741)
   (Z,Z,Z)-7,10,13-Hexadecatrienoic Acid [mitochondria] + H+ [inner mitochondria] => H+ [mitochondria] + (Z,Z,Z)-7,10,13-Hexadecatrienoic Acid [cytosol]
   Genes: UCP1
   Evidence: PMID 20388489, 18628202, 11446442, 10428973 Closed in the default model.

3322. Transport of 7, 10, 13-Hexadecatrienoic Acid into Extracellular Space (MAR11742)
   ATP [cytosol] + H2O [cytosol] + (Z,Z,Z)-7,10,13-Hexadecatrienoic Acid [cytosol] => ADP [cytosol] + H+ [cytosol] + Pi [cytosol] + (Z,Z,Z)-7,10,13-Hexadecatrienoic Acid [extracellular]
   Evidence: PMID 24653705, 9831619, 5555776, 23104810 Closed in the default model.

3323. Transport of Trans-Delta-2-Heptadecanoic Acid, Mitochondrial (MAR11746)
   Trans-Delta-2-Heptadecanoic Acid [mitochondria] + H+ [inner mitochondria] => H+ [mitochondria] + Trans-Delta-2-Heptadecanoic Acid [cytosol]
   Genes: UCP1
   Evidence: PMID 20388489, 18628202, 11446442, 10428973 Closed in the default model.

3324. Transport of Trans-Delta-2-Heptadecanoic Acid, Extracellular (MAR11747)
   ATP [cytosol] + H2O [cytosol] + Trans-Delta-2-Heptadecanoic Acid [cytosol] => ADP [cytosol] + H+ [cytosol] + Pi [cytosol] + Trans-Delta-2-Heptadecanoic Acid [extracellular]
   Evidence: PMID 24653705, 9831619, 5555776, 23104810 Closed in the default model.

3325. Transport of Trans, Cis, Cis-2, 11, 14-Eicosatrienoic Acid (MAR11750)
   ATP [cytosol] + H2O [cytosol] + Trans,Cis,Cis-2,11,14-Eicosatrienoic Acid [cytosol] => ADP [cytosol] + H+ [cytosol] + Pi [cytosol] + Trans,Cis,Cis-2,11,14-Eicosatrienoic Acid [extracellular] Closed in the default model.

3326. Transport of 5, 8, 11, 14, 17-Eicosapentenoic Acid, Mitochondrial (MAR11753)
   5,8,11,14,17-Eicosapentenoic Acid [mitochondria] + H+ [inner mitochondria] => H+ [mitochondria] + 5,8,11,14,17-Eicosapentenoic Acid [cytosol]
   Genes: UCP1
   Evidence: PMID 20388489, 18628202, 11446442, 10428973 Closed in the default model.

3327. Transport of 5, 8, 11, 14, 17-Eicosapentenoic Acid, Extracellular Space (MAR11754)
   ATP [cytosol] + H2O [cytosol] + 5,8,11,14,17-Eicosapentenoic Acid [cytosol] => ADP [cytosol] + H+ [cytosol] + Pi [cytosol] + 5,8,11,14,17-Eicosapentenoic Acid [extracellular]
   Evidence: PMID 24653705, 9831619, 5555776, 23104810 Closed in the default model.

3328. Transport of Androst-4-Ene-3, 17-Dione, Extracellular (MAR11757)
   4-androstene-3,17-dione [cytosol] + ATP [cytosol] + H2O [cytosol] => ADP [cytosol] + H+ [cytosol] + Pi [cytosol] + 4-androstene-3,17-dione [extracellular]
   Genes: ABCB1
   Evidence: PMID 15290871

3329. Transport of 5Alpha-Androstane-3Alpha, 17Beta-Diol, Extracellular (MAR11761)
   5alpha-androstane-3alpha,17beta-diol [cytosol] + ATP [cytosol] + H2O [cytosol] => ADP [cytosol] + H+ [cytosol] + Pi [cytosol] + 5alpha-androstane-3alpha,17beta-diol [extracellular]
   Genes: ABCB1
   Evidence: PMID 15290871

3330. Transport of 2-Hydroxyestradiol-17Beta, Extracellular (MAR11762)
   2-hydroxyestradiol-17beta [cytosol] + ATP [cytosol] + H2O [cytosol] => ADP [cytosol] + H+ [cytosol] + Pi [cytosol] + 2-hydroxyestradiol-17beta [extracellular]
   Genes: ABCB1
   Evidence: PMID 15290871 Closed in the default model.

3331. Transport of 2-Methoxyestrone, Extracellular (MAR11763)
   2-methoxyestrone [cytosol] + ATP [cytosol] + H2O [cytosol] => ADP [cytosol] + H+ [cytosol] + Pi [cytosol] + 2-methoxyestrone [extracellular]
   Genes: ABCB1
   Evidence: PMID 15290871 Closed in the default model.

3332. Transport of 2-Methoxyestradiol-17Beta, Extracellular (MAR11764)
   2-methoxyestradiol-17beta [cytosol] + ATP [cytosol] + H2O [cytosol] => ADP [cytosol] + H+ [cytosol] + Pi [cytosol] + 2-methoxyestradiol-17beta [extracellular]
   Genes: ABCB1
   Evidence: PMID 15290871

3333. Transport of 21-Hydroxyallopregnanolone, Extracellular (MAR11765)
   21-hydroxyallopregnanolone [cytosol] + ATP [cytosol] + H2O [cytosol] => ADP [cytosol] + H+ [cytosol] + Pi [cytosol] + 21-hydroxyallopregnanolone [extracellular]
   Genes: ABCB1
   Evidence: PMID 15290871

3334. Transport of 11-Deoxycortisol, Extracellular (MAR11766)
   11-deoxycortisol [cytosol] + ATP [cytosol] + H2O [cytosol] => ADP [cytosol] + H+ [cytosol] + Pi [cytosol] + 11-deoxycortisol [extracellular]
   Genes: ABCB1
   Evidence: PMID 15290871

3335. Transport of 11-Deoxycorticosterone, Extracellular (MAR11767)
   11-deoxycorticosterone [cytosol] + ATP [cytosol] + H2O [cytosol] => ADP [cytosol] + H+ [cytosol] + Pi [cytosol] + 11-deoxycorticosterone [extracellular]
   Genes: ABCB1
   Evidence: PMID 15290871

3336. Transport of Pregnenolone, Extracellular (MAR11768)
   ATP [cytosol] + H2O [cytosol] + pregnenolone [cytosol] => ADP [cytosol] + H+ [cytosol] + Pi [cytosol] + pregnenolone [extracellular]
   Genes: ABCB1
   Evidence: PMID 15290871

3337. Transport of Allopregnanolone, Extracellular (MAR11769)
   allopregnanolone [cytosol] + ATP [cytosol] + H2O [cytosol] => ADP [cytosol] + H+ [cytosol] + Pi [cytosol] + allopregnanolone [extracellular]
   Genes: ABCB1
   Evidence: PMID 15290871

3338. Transport of 17Alpha-Hydroxyprogesterone, Extracellular (MAR11770)
   17alpha-hydroxyprogesterone [cytosol] + ATP [cytosol] + H2O [cytosol] => ADP [cytosol] + H+ [cytosol] + Pi [cytosol] + 17alpha-hydroxyprogesterone [extracellular]
   Genes: ABCB1
   Evidence: PMID 15290871

3339. Transport of 17Alpha-Hydroxypregnenolone, Extracellular (MAR11771)
   17alpha-hydroxypregnenolone [cytosol] + ATP [cytosol] + H2O [cytosol] => ADP [cytosol] + H+ [cytosol] + Pi [cytosol] + 17alpha-hydroxypregnenolone [extracellular]
   Genes: ABCB1
   Evidence: PMID 15290871

3340. Transport of 5Alpha-Pregnane-3, 20-Dione, Extracellular (MAR11772)
   5alpha-pregnane-3,20-dione [cytosol] + ATP [cytosol] + H2O [cytosol] => ADP [cytosol] + H+ [cytosol] + Pi [cytosol] + 5alpha-pregnane-3,20-dione [extracellular]
   Genes: ABCB1
   Evidence: PMID 15290871

3341. Transport of Pregnenolone Sulfate, Extracellular (MAR11773)
   ATP [cytosol] + H2O [cytosol] + pregnenolone sulfate [cytosol] => ADP [cytosol] + H+ [cytosol] + Pi [cytosol] + pregnenolone sulfate [extracellular]
   Genes: ABCB1
   Evidence: PMID 15290871

3342. Transport of 17Alpha-Hydroxypregnenolone Sulfate, Extracellular (MAR11774)
   17alpha-hydroxypregnenolone sulfate [cytosol] + ATP [cytosol] + H2O [cytosol] => ADP [cytosol] + H+ [cytosol] + Pi [cytosol] + 17alpha-hydroxypregnenolone sulfate [extracellular]
   Genes: ABCB1
   Evidence: PMID 15290871

3343. Transport (ATP-Dependent) into Extracellular Space (MAR11778), EC 3.6.3.44
   4-hydroxy-2-nonenal [cytosol] + ATP [cytosol] + H2O [cytosol] => ADP [cytosol] + H+ [cytosol] + Pi [cytosol] + 4-hydroxy-2-nonenal [extracellular]
   Genes: ABCC1
   Evidence: PMID 17121932

3344. Transport by Glut-5 Transporter into Extracellular Space (MAR11779)
   D-glucarate [extracellular] => D-glucarate [cytosol]
   Genes: SLC2A5
   Evidence: PMID 23084044 Closed in the default model.

3345. 2-Hydroxyphenylacetate Proton Symport, Cytosol (MAR11780), EC 3.6.3.44
   2-hydroxyphenylacetate [cytosol] + H+ [cytosol] <=> H+ [extracellular] + 2-hydroxyphenylacetate [extracellular]
   Genes: SLC16A1
   Evidence: PMID 15686408

3346. N (8)-Acetylspermidinium Transport, Cytosol (MAR11781)
   N8-acetylspermidine [cytosol] <=> N8-acetylspermidine [extracellular]
   Genes: SLC22A1
   Evidence: PMID 23851697

3347. Facilitated Diffusion Through Uniport Oct2 into Extracellular Space (MAR11783)
   N-methylsalsolinol [cytosol] => N-methylsalsolinol [extracellular]
   Genes: SLC22A2
   Evidence: PMID 17460754 Closed in the default model.

3348. Facilitated Diffusion Through Uniport Oct2 into Extracellular Space (MAR11784), EC 3.6.3.44
   salsolinol [cytosol] <=> salsolinol [extracellular]
   Genes: SLC22A2
   Evidence: PMID 17460754

3349. Transport by Monocarboxylate Transporter-2 into Extracellular Space (MAR11785)
   H+ [extracellular] + 2-oxobutyrate [extracellular] <=> 2-oxobutyrate [cytosol] + H+ [cytosol]
   Genes: SLC16A7
   Evidence: PMID 9786900, 17502341

3350. MAR05348
   2-oxobutyrate [cytosol] + H+ [cytosol] => 2-oxobutyrate [mitochondria] + H+ [mitochondria]
   Genes: SLC16A8 or SLC16A6 or SLC16A7 or SLC16A3 or SLC16A1 or SLC16A4 or SLC16A5
   Evidence: PMID 12107270, 12739169, 12829793, 17245649, 18375207, 8476015, 8557697, 9786900 Closed in the default model.

3351. MAR05349
   2-oxobutyrate [mitochondria] + H+ [inner mitochondria] => 2-oxobutyrate [cytosol] + H+ [mitochondria]
   Genes: SLC16A8 or SLC16A6 or SLC16A7 or SLC16A3 or SLC16A1 or SLC16A4 or SLC16A5
   Evidence: PMID 17603022, 6240978, 7876265 Closed in the default model.

3352. Transport by ABCg2 into Extracellular Space (MAR11786), EC 3.6.3.44
   ATP [cytosol] + H2O [cytosol] + protoporphyrin [cytosol] => ADP [cytosol] + H+ [cytosol] + Pi [cytosol] + protoporphyrin [extracellular]
   Genes: ABCG2
   Evidence: PMID 20705604

3353. Tyraminium Proton Symport, Cytosol (MAR11788), EC 3.6.3.44
   H+ [cytosol] + tyramine [cytosol] <=> H+ [extracellular] + tyramine [extracellular]
   Genes: SLC29A4
   Evidence: PMID 16099839

3354. Tryptaminium Transport, Cytosol (MAR11789)
   H+ [cytosol] + tryptamine [cytosol] => H+ [extracellular] + tryptamine [extracellular]
   Genes: SLC29A4
   Evidence: PMID 16099839, 22396231 Closed in the default model.

3355. Transport by Pmat Transporter into Extracellular Space (MAR11790), EC 3.6.3.44
   H+ [cytosol] + N-methylsalsolinol [cytosol] => H+ [extracellular] + N-methylsalsolinol [extracellular]
   Genes: SLC29A4
   Evidence: PMID 26376205 Closed in the default model.

3356. Transport in via Sodium Symport into Extracellular Space (MAR11791)
   Na+ [extracellular] + selenomethionine [extracellular] => Na+ [cytosol] + selenomethionine [cytosol]
   Genes: (CLTRN and SLC6A19) or (ACE2 and SLC6A19) or SLC38A1 or SLC38A2 or SLC22A5 or SLC6A14
   Evidence: PMID 2723818 Closed in the default model.

3357. Assumed Passive Diffusion into Extracellular Space (MAR11960)
   selenomethionine [extracellular] <=> selenomethionine [cytosol]

3358. Transport (ATP-Dependent) into Extracellular Space (MAR11793)
   5(S)-HEPE [cytosol] + ATP [cytosol] + H2O [cytosol] => ADP [cytosol] + H+ [cytosol] + Pi [cytosol] + 5(S)-HEPE [extracellular]
   Genes: ABCC1 or ABCC4
   Evidence: PMID 18353444, 23945567

3359. Transport (ATP-Dependent) into Extracellular Space (MAR11794), EC 3.6.3.44
   5,15-DiHETE [cytosol] + ATP [cytosol] + H2O [cytosol] => ADP [cytosol] + H+ [cytosol] + Pi [cytosol] + 5,15-DiHETE [extracellular]
   Genes: ABCC1 or ABCC4
   Evidence: PMID 18353444, 23945567

3360. Transport (ATP-Dependent) into Extracellular Space (MAR11795)
   15-deoxy-prostaglandin J2 [cytosol] + ATP [cytosol] + H2O [cytosol] => ADP [cytosol] + H+ [cytosol] + Pi [cytosol] + 15-deoxy-prostaglandin J2 [extracellular]
   Genes: ABCC1 or ABCC4
   Evidence: PMID 12835412, 18353444

3361. Transport (ATP-Dependent) into Extracellular Space (MAR11796), EC 3.6.3.44
   11-dehydro-thromboxane B2 [cytosol] + ATP [cytosol] + H2O [cytosol] => ADP [cytosol] + H+ [cytosol] + Pi [cytosol] + 11-dehydro-thromboxane B2 [extracellular]
   Genes: ABCC1 or ABCC4
   Evidence: PMID 12835412, 18353444

3362. Transport by Ent1/Ent2 into Extracellular Space (MAR11801)
   quinonoid dihydrobiopterin [extracellular] <=> quinonoid dihydrobiopterin [cytosol]
   Genes: SLC29A1 or SLC29A2
   Evidence: PMID 20956085

3363. Export Mediated by ATP Binding Cassette (ABC) Transporters (MAR11802), EC 3.6.3.44
   ATP [cytosol] + H2O [cytosol] + sphingosine-1-phosphate [cytosol] => ADP [cytosol] + H+ [cytosol] + Pi [cytosol] + sphingosine-1-phosphate [extracellular]
   Genes: ABCC1 or ABCA1 Closed in the default model.

3364. Tyraminium Transport, Cytosol (MAR11806), EC 3.6.3.44
   tyramine [cytosol] => tyramine [extracellular]
   Genes: SLC22A2 or SLC22A3 or SLC22A1
   Evidence: PMID 16722235 Closed in the default model.

3365. Facilitated Diffusion Through Uniport Octs Transporters into Extracellular Space (MAR11807)
   1,3-diaminopropane [cytosol] <=> 1,3-diaminopropane [extracellular]
   Genes: SLC22A2 or SLC22A3 or SLC22A1
   Evidence: PMID 23458604, 21128598

3366. (3, 4-Dihydroxyphenyl)Acetate (Dopac) Transport, Cytosol (MAR11812)
   3,4-dihydroxyphenylacetate [cytosol] <=> 3,4-dihydroxyphenylacetate [extracellular]
   Genes: SLC22A8 or SLC22A6
   Evidence: PMID 14737013

3367. 3, 4-Dihydroxymandelate Transport, Cytosol (MAR11813)
   3,4-dihydroxymandelate [cytosol] <=> 3,4-dihydroxymandelate [extracellular]
   Genes: SLC22A8 or SLC22A6
   Evidence: PMID 14737013

3368. 5-Methoxytryptophol Transport, Cytosol (MAR11814)
   5-methoxytryptophol [cytosol] <=> 5-methoxytryptophol [extracellular]
   Genes: SLC22A8 or SLC22A6
   Evidence: PMID 14737013

3369. Transport of Isobutyrylglycine into Cytosol (MAR11816)
   isobutyrylglycine [mitochondria] => isobutyrylglycine [cytosol]
   Evidence: PMID 20836999 Closed in the default model.

3370. Transport of Isobutyrylglycine into Extracellular Space (MAR11817), EC 3.1.2.2
   isobutyrylglycine [cytosol] => isobutyrylglycine [extracellular]
   Evidence: PMID 20836999 Closed in the default model.

3371. Transport of N-Acetyl-L-Cysteine into Cytosol (MAR11819)
   N-acetyl-L-cysteine [mitochondria] <=> N-acetyl-L-cysteine [cytosol]

3372. Transport of N-Acetyl-L-Cysteine into Extracellular Space (MAR11820)
   N-acetyl-L-cysteine [cytosol] <=> N-acetyl-L-cysteine [extracellular]